Pathway: Biosynthesis of secondary metabolites - Auritidibacter ignavus (part 2 of 2)
KEGG pathway aig01110
Organism: Auritidibacter ignavus (Prokaryotes > Bacteria > Actinomycetota > Auritidibacter)
Derived from the reference map by orthology, which does not show that the pathway is active here.
Only part of this genome's gene assignments is listed here.

Further reactions:
  Malonyl-CoA <=> Dodecanoyl-[acyl-carrier protein]. Malonyl-CoA + Acetyl-CoA <=> Dodecanoyl-[acyl-carrier protein] (R11671). Catalysed by 3-oxoacyl-[acyl-carrier protein] reductase: fabG (QDX25_02735), QDX25_02835, fabG (QDX25_08835); [acyl-carrier-protein] S-malonyltransferase: QDX25_01560.
  L-Aspartate <=> Oxaloacetate. L-Aspartate + 2-Oxoglutarate <=> Oxaloacetate + L-Glutamate (R00355, EC 2.6.1.1). Catalysed by aspartate aminotransferase: QDX25_12195.
  Pyruvate <=> Phosphoenolpyruvate. ATP + Pyruvate + H2O <=> AMP + Phosphoenolpyruvate + Orthophosphate (R00199, EC 2.7.9.2). Catalysed by pyruvate, water dikinase: QDX25_05800.
  Pyruvate <=> Phosphoenolpyruvate. ATP + Pyruvate <=> ADP + Phosphoenolpyruvate (R00200, EC 2.7.1.40). Catalysed by pyruvate kinase: pyk (QDX25_02455).
  Pyruvate <=> Acetyl-CoA. Pyruvate + CoA + NAD+ <=> Acetyl-CoA + CO2 + NADH + H+ (R00209, EC 1.2.1.104). Catalysed by pyruvate dehydrogenase E1 component: aceE (QDX25_01570); dihydrolipoyl dehydrogenase: lpdA; pyruvate dehydrogenase E2 component (dihydrolipoyllysine-residue acetyltransferase): sucB (QDX25_03995), QDX25_04340.
  Oxaloacetate <=> Phosphoenolpyruvate. GTP + Oxaloacetate <=> GDP + Phosphoenolpyruvate + CO2 (R00431, EC 4.1.1.32). Catalysed by phosphoenolpyruvate carboxykinase (GTP): QDX25_07145.
  Oxaloacetate <=> Phosphoenolpyruvate. ITP + Oxaloacetate <=> IDP + Phosphoenolpyruvate + CO2 (R00726, EC 4.1.1.32). Catalysed by phosphoenolpyruvate carboxykinase (GTP): QDX25_07145.
  L-Tyrosine <=> 3-(4-Hydroxyphenyl)pyruvate. L-Tyrosine + 2-Oxoglutarate <=> 3-(4-Hydroxyphenyl)pyruvate + L-Glutamate (R00734, EC 2.6.1.1, 2.6.1.9). Catalysed by aspartate aminotransferase: QDX25_12195; histidinol-phosphate aminotransferase: QDX25_04620, QDX25_10900.
  Isopentenyl diphosphate + Geranyl diphosphate <=> 2-cis,6-trans-Farnesyl diphosphate. Geranyl diphosphate + Isopentenyl diphosphate <=> 2-cis,6-trans-Farnesyl diphosphate + Diphosphate (R08528, EC 2.5.1.68). Catalysed by short-chain Z-isoprenyl diphosphate synthase: uppS (QDX25_06195).
  Dimethylallyl diphosphate <=> tRNA containing 6-isopentenyladenosine. Dimethylallyl diphosphate + tRNA adenine <=> Diphosphate + tRNA containing 6-isopentenyladenosine (R01122, EC 2.5.1.75). Catalysed by tRNA dimethylallyltransferase: miaA (QDX25_04660).
  L-Valine <=> 3-Methyl-2-oxobutanoic acid. L-Valine + Pyruvate <=> 3-Methyl-2-oxobutanoic acid + L-Alanine (R01215, EC 2.6.1.66). Catalysed by alanine-synthesizing transaminase: QDX25_00055.
  2-Oxoglutarate <=> Succinyl-CoA. 2-Oxoglutarate + CoA + NAD+ <=> Succinyl-CoA + CO2 + NADH + H+ (R08549, EC 1.2.1.105). Catalysed by dihydrolipoyl dehydrogenase: lpdA; multifunctional 2-oxoglutarate metabolism enzyme: QDX25_00865.
  L-Glutamate <=> L-Glutamyl 5-phosphate. ATP + L-Glutamate <=> ADP + L-Glutamyl 5-phosphate (R00239, EC 2.7.2.11). Catalysed by glutamate 5-kinase: proB (QDX25_01885).
  L-Glutamate <=> N-Acetyl-L-glutamate. Acetyl-CoA + L-Glutamate <=> CoA + N-Acetyl-L-glutamate (R00259, EC 2.3.1.1). Catalysed by amino-acid N-acetyltransferase: QDX25_08485; glutamate N-acetyltransferase / amino-acid N-acetyltransferase: argJ (QDX25_04415).
  N-Acetyl-L-glutamate <=> N-Acetyl-L-glutamate 5-phosphate. ATP + N-Acetyl-L-glutamate <=> ADP + N-Acetyl-L-glutamate 5-phosphate (R02649, EC 2.7.2.8). Catalysed by acetylglutamate kinase: argB (QDX25_04410).
  L-Glutamate + L-Aspartate 4-semialdehyde <=> 2-Oxoglutarate + L-2,4-Diaminobutanoate (R06977, EC 2.6.1.76). Catalysed by diaminobutyrate-2-oxoglutarate transaminase: ectB (QDX25_11065).
  Links L-2,4-Diaminobutanoate and 1,3-Diaminopropane. L-2,4-Diaminobutanoate <=> 1,3-Diaminopropane + CO2 (R07650, EC 4.1.1.86). Catalysed by L-2,4-diaminobutyrate decarboxylase: QDX25_10780.
  Uroporphyrinogen I <=> Coproporphyrinogen I. Uroporphyrinogen I <=> Coproporphyrinogen I + 4 CO2 (R04972, EC 4.1.1.37). Catalysed by uroporphyrinogen decarboxylase: hemE.
  Coproporphyrinogen III <=> Coproporphyrin III. Coproporphyrinogen III + 3 Oxygen <=> Coproporphyrin III + 3 Hydrogen peroxide (R04178, EC 1.3.3.15). Catalysed by protoporphyrinogen/coproporphyrinogen III oxidase: QDX25_00395.
  Heme <=> Heme O. Heme + H2O + trans,trans-Farnesyl diphosphate <=> Heme O + Diphosphate (R07411, EC 2.5.1.141). Catalysed by heme o synthase: QDX25_02655.
  Heme O <=> Heme A. Heme O + H2O + 2 Acceptor <=> Heme A + 2 Reduced acceptor (R07412, EC 1.17.99.9). Catalysed by heme a synthase: QDX25_02665.
  Heme <=> Biliverdin. Heme + 6 Reduced ferredoxin + 3 Oxygen + 6 H+ <=> Biliverdin + Fe2+ + CO + 6 Oxidized ferredoxin + 3 H2O (R11579, EC 1.14.15.20). Catalysed by heme oxygenase (biliverdin-producing, ferredoxin): QDX25_07880.
  3-Phospho-D-glycerate <=> 3-Phospho-D-glyceroyl phosphate. ATP + 3-Phospho-D-glycerate <=> ADP + 3-Phospho-D-glyceroyl phosphate (R01512, EC 2.7.2.3). Catalysed by phosphoglycerate kinase: QDX25_02610.
  3-Phospho-D-glycerate <=> 3-Phosphonooxypyruvate. 3-Phospho-D-glycerate + NAD+ <=> 3-Phosphonooxypyruvate + NADH + H+ (R01513, EC 1.1.1.95). Catalysed by D-3-phosphoglycerate dehydrogenase / 2-oxoglutarate reductase: serA (QDX25_01255).
  L-Serine <=> Pyruvate. L-Serine <=> Pyruvate + Ammonia (R00220, EC 4.3.1.17, 4.3.1.19). Catalysed by L-serine dehydratase: QDX25_12100; threonine dehydratase: ilvA (QDX25_06235).
  L-Serine <=> O-Phospho-L-serine. O-Phospho-L-serine + H2O <=> L-Serine + Orthophosphate (R00582, EC 3.1.3.3). Catalysed by phosphoserine phosphatase: serB (QDX25_02745).
  O-Phospho-L-serine <=> 3-Phosphonooxypyruvate. O-Phospho-L-serine + 2-Oxoglutarate <=> 3-Phosphonooxypyruvate + L-Glutamate (R04173, EC 2.6.1.52). Catalysed by phosphoserine aminotransferase: serC (QDX25_06800).
  L-Serine <=> L-Cysteine. L-Serine + Hydrogen sulfide <=> L-Cysteine + H2O (R00891, EC 4.2.1.22). Catalysed by cystathionine beta-synthase: QDX25_12035.
  L-Serine <=> L-Cystathionine. L-Serine + L-Homocysteine <=> L-Cystathionine + H2O (R01290, EC 4.2.1.22). Catalysed by cystathionine beta-synthase: QDX25_12035.
  L-Cystathionine <=> L-Homocysteine. L-Cystathionine + H2O <=> L-Homocysteine + Ammonia + Pyruvate (R01286, EC 4.4.1.13). Catalysed by cysteine-S-conjugate beta-lyase: QDX25_06775.
  2-(2'-Methylthio)ethylmalic acid <=> 3-(2'-Methylthio)ethylmalic acid (R08620, EC 4.2.1.170). Catalysed by 3-isopropylmalate/(R)-2-methylmalate dehydratase large subunit: leuC.
  2-Oxo-5-methylthiopentanoic acid <=> Homomethionine. 2-Oxo-5-methylthiopentanoic acid + L-Amino acid <=> Homomethionine + 2-Oxo acid (R08622, EC 2.6.1.-). Catalysed by branched-chain amino acid aminotransferase: QDX25_01270.
  L-Homocysteine <=> L-Methionine. 5-Methyltetrahydropteroyltri-L-glutamate + L-Homocysteine <=> Tetrahydropteroyltri-L-glutamate + L-Methionine (R04405, EC 2.1.1.14). Catalysed by 5-methyltetrahydropteroyltriglutamate--homocysteine methyltransferase: QDX25_10085.
  D-Glycerate <=> 2-Phospho-D-glycerate. D-Glycerate + ATP <=> 2-Phospho-D-glycerate + ADP (R08572, EC 2.7.1.165). Catalysed by glycerate 2-kinase: QDX25_11565.
  2-Phospho-D-glycerate <=> Phosphoenolpyruvate. 2-Phospho-D-glycerate <=> Phosphoenolpyruvate + H2O (R00658, EC 4.2.1.11). Catalysed by enolase 1/2/3: eno (QDX25_06280).
  2-Phospho-D-glycerate <=> 3-Phospho-D-glycerate (R01518, EC 5.4.2.11). Catalysed by 2,3-bisphosphoglycerate-dependent phosphoglycerate mutase: QDX25_07035.
  Ammonia <=> L-Glutamine. L-Glutamine + H2O <=> L-Glutamate + Ammonia (R00256, EC 3.5.1.2, 6.3.5.5). Catalysed by glutaminase: glsA (QDX25_06660); carbamoyl-phosphate synthase large subunit: carB; carbamoyl-phosphate synthase small subunit: carA; phosphoribosylformylglycinamidine synthase subunit PurQ / glutaminase: purQ (QDX25_08250).
  L-Proline <=> (S)-1-Pyrroline-5-carboxylate. L-Proline + NAD+ <=> (S)-1-Pyrroline-5-carboxylate + NADH + H+ (R01248, EC 1.5.1.2). Catalysed by pyrroline-5-carboxylate reductase: proC (QDX25_11835).
  L-Proline <=> (S)-1-Pyrroline-5-carboxylate. L-Proline + NADP+ <=> (S)-1-Pyrroline-5-carboxylate + NADPH + H+ (R01251, EC 1.5.1.2). Catalysed by pyrroline-5-carboxylate reductase: proC.
  L-Proline <=> (S)-1-Pyrroline-5-carboxylate. L-Proline + Quinone <=> (S)-1-Pyrroline-5-carboxylate + Hydroquinone (R01253, EC 1.5.5.2). Catalysed by RHH-type transcriptional regulator, proline utilization regulon repressor / proline dehydrogenase / delta 1-pyrroline-5-carboxylate dehydrogenase: QDX25_11160, QDX25_11225.
  ATP + Glycerol <=> ADP + sn-Glycerol 3-phosphate (R00847, EC 2.7.1.30). Catalysed by glycerol kinase: glpK (QDX25_03350).
  Links sn-Glycerol 3-phosphate and Glycerol. sn-Glycerol 3-phosphate + H2O <=> Glycerol + Orthophosphate (R00841, EC 3.1.3.21). Catalysed by glycerol-1-phosphatase: QDX25_04330.
  Links D-Glyceraldehyde and D-Glycerate. D-Glyceraldehyde + NAD+ + H2O <=> D-Glycerate + NADH + H+ (R01752, EC 1.2.1.3). Catalysed by aldehyde dehydrogenase (NAD+): QDX25_08745.
  Phosphatidate <=> CDP-diacylglycerol. CTP + Phosphatidate <=> Diphosphate + CDP-diacylglycerol (R01799, EC 2.7.7.41). Catalysed by phosphatidate cytidylyltransferase: QDX25_04865.
  Phosphatidate <=> 1-Acyl-sn-glycerol 3-phosphate. Phosphatidate + CoA <=> 1-Acyl-sn-glycerol 3-phosphate + Acyl-CoA (R02241, EC 2.3.1.51). Catalysed by 1-acyl-sn-glycerol-3-phosphate acyltransferase: QDX25_02575.
  ADP <=> ATP. ATP + NDP <=> ADP + Nucleoside triphosphate (R00331, EC 2.7.4.6). Catalysed by nucleoside-diphosphate kinase: ndk (QDX25_01850).
  L-Glutamate 5-semialdehyde <=> L-Glutamyl 5-phosphate. L-Glutamate 5-semialdehyde + Orthophosphate + NADP+ <=> L-Glutamyl 5-phosphate + NADPH + H+ (R03313, EC 1.2.1.41). Catalysed by glutamate-5-semialdehyde dehydrogenase: QDX25_01890.
  N-Acetyl-L-glutamate 5-semialdehyde <=> N-Acetyl-L-glutamate 5-phosphate. N-Acetyl-L-glutamate 5-semialdehyde + Orthophosphate + NADP+ <=> N-Acetyl-L-glutamate 5-phosphate + NADPH + H+ (R03443, EC 1.2.1.38). Catalysed by N-acetyl-gamma-glutamyl-phosphate reductase: argC (QDX25_04420).
  sn-Glycerol 3-phosphate <=> Glycerone phosphate. sn-Glycerol 3-phosphate + NAD+ <=> Glycerone phosphate + NADH + H+ (R00842, EC 1.1.1.94). Catalysed by glycerol-3-phosphate dehydrogenase (NAD(P)+): QDX25_01325.
  sn-Glycerol 3-phosphate <=> Glycerone phosphate. sn-Glycerol 3-phosphate + NADP+ <=> Glycerone phosphate + NADPH + H+ (R00844, EC 1.1.1.94). Catalysed by glycerol-3-phosphate dehydrogenase (NAD(P)+): QDX25_01325.
  D-Ribulose 5-phosphate <=> D-Xylulose 5-phosphate (R01529, EC 5.1.3.1). Catalysed by ribulose-phosphate 3-epimerase: rpe (QDX25_02385).
  2-Polyprenyl-6-methoxy-1,4-benzoquinone <=> 2-Polyprenyl-3-methyl-6-methoxy-1,4-benzoquinone. 2-Polyprenyl-6-methoxy-1,4-benzoquinone + S-Adenosyl-L-methionine <=> 2-Polyprenyl-3-methyl-6-methoxy-1,4-benzoquinone + S-Adenosyl-L-homocysteine (R08774). Catalysed by demethylmenaquinone methyltransferase / 2-methoxy-6-polyprenyl-1,4-benzoquinol methylase: QDX25_09630.
  D-Fructose 6-phosphate <=> D-Fructose 1,6-bisphosphate. ATP + D-Fructose 6-phosphate <=> ADP + D-Fructose 1,6-bisphosphate (R00756, EC 2.7.1.11). Catalysed by ATP-dependent phosphofructokinase / diphosphate-dependent phosphofructokinase: QDX25_12190.
  D-Fructose 1,6-bisphosphate <=> Glycerone phosphate + D-Glyceraldehyde 3-phosphate (R01068, EC 4.1.2.13). Catalysed by fructose-bisphosphate aldolase, class II: fbaA (QDX25_08110).
  D-Glyceraldehyde 3-phosphate <=> Glycerone phosphate (R01015, EC 5.3.1.1). Catalysed by triosephosphate isomerase (TIM): tpiA (QDX25_02615).
  D-Glyceraldehyde 3-phosphate <=> 3-Phospho-D-glyceroyl phosphate. D-Glyceraldehyde 3-phosphate + Orthophosphate + NAD+ <=> 3-Phospho-D-glyceroyl phosphate + NADH + H+ (R01061, EC 1.2.1.12). Catalysed by glyceraldehyde 3-phosphate dehydrogenase (phosphorylating): QDX25_01650, gap (QDX25_02605).
  D-Glyceraldehyde 3-phosphate + D-Fructose 6-phosphate <=> D-Erythrose 4-phosphate + D-Xylulose 5-phosphate. D-Fructose 6-phosphate + D-Glyceraldehyde 3-phosphate <=> D-Erythrose 4-phosphate + D-Xylulose 5-phosphate (R01067, EC 2.2.1.1). Catalysed by transketolase: tkt (QDX25_02650).
  D-Glyceraldehyde 3-phosphate + Sedoheptulose 7-phosphate <=> D-Xylulose 5-phosphate + D-Ribose 5-phosphate. Sedoheptulose 7-phosphate + D-Glyceraldehyde 3-phosphate <=> D-Ribose 5-phosphate + D-Xylulose 5-phosphate (R01641, EC 2.2.1.1). Catalysed by transketolase: tkt.
  D-Ribose 5-phosphate <=> 5-Phospho-alpha-D-ribose 1-diphosphate. ATP + D-Ribose 5-phosphate <=> AMP + 5-Phospho-alpha-D-ribose 1-diphosphate (R01049, EC 2.7.6.1). Catalysed by ribose-phosphate pyrophosphokinase: QDX25_05680.
  D-Ribose 5-phosphate <=> D-Ribulose 5-phosphate (R01056, EC 5.3.1.6). Catalysed by ribose 5-phosphate isomerase B: QDX25_01765.
  D-Glyceraldehyde 3-phosphate + Sedoheptulose 7-phosphate <=> D-Erythrose 4-phosphate + D-Fructose 6-phosphate. Sedoheptulose 7-phosphate + D-Glyceraldehyde 3-phosphate <=> D-Erythrose 4-phosphate + D-Fructose 6-phosphate (R08575, EC 2.2.1.2). Catalysed by transaldolase: tal (QDX25_02645).
  D-Fructose 6-phosphate <=> D-Fructose 1,6-bisphosphate. D-Fructose 1,6-bisphosphate + H2O <=> D-Fructose 6-phosphate + Orthophosphate (R00762, EC 3.1.3.11). Catalysed by fructose-1,6-bisphosphatase II: glpX (QDX25_06155).
  D-Fructose 6-phosphate <=> D-Fructose 1,6-bisphosphate. Diphosphate + D-Fructose 6-phosphate <=> Orthophosphate + D-Fructose 1,6-bisphosphate (R00764, EC 2.7.1.90). Catalysed by ATP-dependent phosphofructokinase / diphosphate-dependent phosphofructokinase: QDX25_12190.
  2-Oxoadipate <=> Glutaryl-CoA. 2-Oxoadipate + CoA + NAD+ <=> Glutaryl-CoA + CO2 + NADH + H+ (R01933, EC 1.2.1.-). Catalysed by dihydrolipoyl dehydrogenase: lpdA.
  Glutaryl-CoA <=> Crotonoyl-CoA. Glutaryl-CoA + Electron-transferring flavoprotein <=> Crotonoyl-CoA + Reduced electron-transferring flavoprotein + CO2 (R02488, EC 1.3.8.6). Catalysed by glutaryl-CoA dehydrogenase: QDX25_05390, QDX25_09750, QDX25_10190, QDX25_10850.
  Indole <=> L-Tryptophan. L-Serine + Indole <=> L-Tryptophan + H2O (R00674, EC 4.2.1.20). Catalysed by tryptophan synthase alpha chain: trpA; tryptophan synthase beta chain: trpB.
  meso-2,6-Diaminoheptanedioate <=> L-2-Amino-6-oxoheptanedioate. meso-2,6-Diaminoheptanedioate + NADP+ + H2O <=> L-2-Amino-6-oxoheptanedioate + Ammonia + NADPH + H+ (R02755, EC 1.4.1.16). Catalysed by diaminopimelate dehydrogenase: QDX25_11945.
  Agmatine <=> N-Carbamoylputrescine. Agmatine + H2O <=> N-Carbamoylputrescine + Ammonia (R01416, EC 3.5.3.12). Catalysed by agmatine deiminase: QDX25_11215.
  Propanoyl-CoA <=> (S)-Methylmalonyl-CoA. ATP + Propanoyl-CoA + HCO3- <=> ADP + Orthophosphate + (S)-Methylmalonyl-CoA (R01859, EC 6.4.1.3). Catalysed by acetyl-CoA/propionyl-CoA/long-chain acyl-CoA carboxylase, biotin carboxylase, biotin carboxyl carrier protein: QDX25_05555, QDX25_10935; propionyl-CoA/long-chain acyl-CoA carboxylase carboxyl transferase subunit: QDX25_05540.
  Prephenate <=> 3-(4-Hydroxyphenyl)pyruvate. Prephenate + NAD+ <=> 3-(4-Hydroxyphenyl)pyruvate + CO2 + NADH + H+ (R01728, EC 1.3.1.12). Catalysed by prephenate dehydrogenase: QDX25_04275.
  Isocitrate <=> Oxalosuccinate. Isocitrate + NADP+ <=> Oxalosuccinate + NADPH + H+ (R01899, EC 1.1.1.42). Catalysed by isocitrate dehydrogenase: QDX25_06665.
  Oxalosuccinate <=> 2-Oxoglutarate. Oxalosuccinate <=> 2-Oxoglutarate + CO2 (R00268, EC 1.1.1.42). Catalysed by isocitrate dehydrogenase: QDX25_06665.
  (S)-Malate <=> Oxaloacetate. (S)-Malate + Quinone <=> Oxaloacetate + Hydroquinone (R00361, EC 1.1.5.4). Catalysed by malate dehydrogenase (quinone): QDX25_01125.
  (S)-Malate <=> Fumarate. (S)-Malate <=> Fumarate + H2O (R01082, EC 4.2.1.2). Catalysed by fumarate hydratase, class II: QDX25_06170.
  alpha-D-Glucose 6-phosphate <=> beta-D-Glucose 6-phosphate (R02739, EC 5.3.1.9). Catalysed by glucose-6-phosphate isomerase: QDX25_02640.
  beta-D-Glucose 6-phosphate <=> D-Glucono-1,5-lactone 6-phosphate. beta-D-Glucose 6-phosphate + NADP+ <=> D-Glucono-1,5-lactone 6-phosphate + NADPH + H+ (R02736, EC 1.1.1.363, 1.1.1.49). Catalysed by glucose-6-phosphate 1-dehydrogenase: zwf (QDX25_02635).
  D-Glucono-1,5-lactone 6-phosphate <=> 6-Phospho-D-gluconate. D-Glucono-1,5-lactone 6-phosphate + H2O <=> 6-Phospho-D-gluconate (R02035, EC 3.1.1.31). Catalysed by 6-phosphogluconolactonase: pgl (QDX25_02625).
  6-Phospho-D-gluconate <=> D-Ribulose 5-phosphate. 6-Phospho-D-gluconate + NADP+ <=> D-Ribulose 5-phosphate + CO2 + NADPH + H+ (R01528, EC 1.1.1.44). Catalysed by 6-phosphogluconate dehydrogenase: gndA (QDX25_01600).
  6-Phospho-D-gluconate <=> D-Ribulose 5-phosphate. 6-Phospho-D-gluconate + NAD+ <=> D-Ribulose 5-phosphate + CO2 + NADH + H+ (R10221, EC 1.1.1.343). Catalysed by 6-phosphogluconate dehydrogenase: gndA.
  beta-D-Glucose 6-phosphate <=> D-Glucono-1,5-lactone 6-phosphate. beta-D-Glucose 6-phosphate + NAD+ <=> D-Glucono-1,5-lactone 6-phosphate + NADH + H+ (R10907, EC 1.1.1.363). Catalysed by glucose-6-phosphate 1-dehydrogenase: zwf.
  alpha-D-Glucose 6-phosphate <=> beta-D-Fructose 6-phosphate (R02740, EC 5.3.1.9). Catalysed by glucose-6-phosphate isomerase: QDX25_02640.
  alpha-D-Glucose 6-phosphate <=> D-Fructose 6-phosphate (R13199, EC 5.3.1.9). Catalysed by glucose-6-phosphate isomerase: QDX25_02640.
  D-Glucose 6-phosphate <=> D-Fructose 6-phosphate (R00771, EC 5.3.1.9). Catalysed by glucose-6-phosphate isomerase: QDX25_02640.
  D-Glucose 6-phosphate <=> 1D-myo-Inositol 3-phosphate (R07324, EC 5.5.1.4). Catalysed by myo-inositol-1-phosphate synthase: QDX25_09540.
  1D-myo-Inositol 3-phosphate <=> myo-Inositol. 1D-myo-Inositol 3-phosphate + H2O <=> myo-Inositol + Orthophosphate (R01187, EC 3.1.3.25). Catalysed by myo-inositol-1(or 4)-monophosphatase: QDX25_05510, QDX25_06710.
  Starch <=> D-Glucose 1-phosphate. Starch + Orthophosphate <=> Amylose + D-Glucose 1-phosphate (R02111, EC 2.4.1.1). Catalysed by 4-alpha-glucanotransferase: malQ (QDX25_02850).
  L-Homoserine <=> O-Succinyl-L-homoserine. Succinyl-CoA + L-Homoserine <=> CoA + O-Succinyl-L-homoserine (R01777, EC 2.3.1.46). Catalysed by homoserine O-acetyltransferase/O-succinyltransferase: QDX25_05450.
  O-Succinyl-L-homoserine <=> Succinate + L-Cystathionine. O-Succinyl-L-homoserine + L-Cysteine <=> L-Cystathionine + Succinate (R03260, EC 2.5.1.48). Catalysed by cystathionine gamma-synthase: QDX25_01180, QDX25_12040.
  Succinate <=> Succinyl-CoA. ATP + Succinate + CoA <=> ADP + Orthophosphate + Succinyl-CoA (R00405, EC 6.2.1.5). Catalysed by succinyl-CoA synthetase alpha subunit: sucD (QDX25_06745); succinyl-CoA synthetase beta subunit: sucC (QDX25_06750).
  Succinate <=> Fumarate. Quinone + Succinate <=> Hydroquinone + Fumarate (R02164, EC 1.3.5.1). Catalysed by succinate dehydrogenase flavoprotein subunit: sdhA (QDX25_06335); succinate dehydrogenase iron-sulfur subunit: QDX25_06340; succinate dehydrogenase cytochrome b subunit: sdhC (QDX25_06325).
  L-Threonine <=> Glycine. L-Threonine <=> Glycine + Acetaldehyde (R00751, EC 4.1.2.48). Catalysed by threonine aldolase: QDX25_12060.
  L-Threonine <=> 2-Oxobutanoate. L-Threonine <=> 2-Oxobutanoate + Ammonia (R00996, EC 4.3.1.19). Catalysed by threonine dehydratase: ilvA.
  Fe-coproporphyrin III <=> Coproporphyrin III. Fe-coproporphyrin III + 2 H+ <=> Coproporphyrin III + Fe2+ (R11329, EC 4.99.1.9). Catalysed by protoporphyrin/coproporphyrin ferrochelatase: QDX25_06030.
  Aminofructose 6-phosphate <=> Iminoerythrose 4-phosphate. Aminofructose 6-phosphate + D-Ribose 5-phosphate <=> Iminoerythrose 4-phosphate + Sedoheptulose 7-phosphate (R06590, EC 2.2.1.1). Catalysed by transketolase: tkt.
  AMP <=> ADP. ATP + AMP <=> 2 ADP (R00127, EC 2.7.4.3). Catalysed by adenylate kinase: QDX25_12395.
  IMP <=> 1-(5'-Phosphoribosyl)-5-formamido-4-imidazolecarboxamide. IMP + H2O <=> 1-(5'-Phosphoribosyl)-5-formamido-4-imidazolecarboxamide (R01127, EC 3.5.4.10). Catalysed by phosphoribosylaminoimidazolecarboxamide formyltransferase / IMP cyclohydrolase: purH (QDX25_06675).
  IMP <=> Xanthosine 5'-phosphate. IMP + NAD+ + H2O <=> Xanthosine 5'-phosphate + NADH + H+ (R01130, EC 1.1.1.205). Catalysed by IMP dehydrogenase: guaB (QDX25_12585), QDX25_12590.
  Xanthosine 5'-phosphate <=> Xanthine. Xanthosine 5'-phosphate + Diphosphate <=> Xanthine + 5-Phospho-alpha-D-ribose 1-diphosphate (R02142, EC 2.4.2.8). Catalysed by hypoxanthine phosphoribosyltransferase: hpt (QDX25_08680).
  Xanthosine 5'-phosphate <=> Xanthosine. Xanthosine 5'-phosphate + H2O <=> Xanthosine + Orthophosphate (R02719, EC 3.1.3.5). Catalysed by 5'-nucleotidase: QDX25_05440.
  Xanthosine <=> Xanthine. Xanthosine + Orthophosphate <=> Xanthine + alpha-D-Ribose 1-phosphate (R02297, EC 2.4.2.1). Catalysed by purine-nucleoside phosphorylase: QDX25_05570.
  L-Asparagine <=> L-Aspartate. L-Asparagine + H2O <=> L-Aspartate + Ammonia (R00485, EC 3.5.1.1). Catalysed by L-asparaginase: QDX25_11335.
  Ethanol <=> Acetaldehyde. Ethanol + NAD+ <=> Acetaldehyde + NADH + H+ (R00754, EC 1.1.1.1). Catalysed by alcohol dehydrogenase, propanol-preferring: adhP (QDX25_09785).
  5-Phosphoribosylamine <=> 5-Phospho-alpha-D-ribose 1-diphosphate. 5-Phosphoribosylamine + Diphosphate + L-Glutamate <=> L-Glutamine + 5-Phospho-alpha-D-ribose 1-diphosphate + H2O (R01072, EC 2.4.2.14). Catalysed by amidophosphoribosyltransferase: purF (QDX25_05710).
  L-Leucine <=> 4-Methyl-2-oxopentanoate. L-Leucine + 2-Oxoglutarate <=> 4-Methyl-2-oxopentanoate + L-Glutamate (R01090, EC 2.6.1.42). Catalysed by branched-chain amino acid aminotransferase: QDX25_01270.
  Butanoyl-CoA <=> Crotonoyl-CoA. Butanoyl-CoA + FAD <=> FADH2 + Crotonoyl-CoA (R01175, EC 1.3.3.6, 1.3.8.7). Catalysed by acyl-CoA oxidase: QDX25_02820; acyl-CoA dehydrogenase: QDX25_08800.
  beta-D-Glucose <=> beta-D-Glucose 6-phosphate. Polyphosphate + beta-D-Glucose <=> Polyphosphate + beta-D-Glucose 6-phosphate (R02187, EC 2.7.1.63). Catalysed by polyphosphate glucokinase: QDX25_04060.
  Apo-[acyl-carrier protein] <=> Acyl-carrier protein. CoA + Apo-[acyl-carrier protein] <=> Adenosine 3',5'-bisphosphate + Acyl-carrier protein (R01625, EC 2.7.8.7). Catalysed by holo-[acyl-carrier protein] synthase: QDX25_12490.
  (S)-3-Hydroxybutanoyl-CoA <=> Acetoacetyl-CoA. (S)-3-Hydroxybutanoyl-CoA + NAD+ <=> Acetoacetyl-CoA + NADH + H+ (R01975, EC 1.1.1.35). Catalysed by 3-hydroxyacyl-CoA dehydrogenase / enoyl-CoA hydratase / 3-hydroxybutyryl-CoA epimerase: QDX25_08260.
  alpha-D-Glucose <=> alpha-D-Glucose 6-phosphate. Polyphosphate + alpha-D-Glucose <=> Polyphosphate + alpha-D-Glucose 6-phosphate (R02189, EC 2.7.1.63). Catalysed by polyphosphate glucokinase: QDX25_04060.
  N-Acetylornithine <=> N-Acetyl-L-glutamate 5-semialdehyde. N-Acetylornithine + 2-Oxoglutarate <=> N-Acetyl-L-glutamate 5-semialdehyde + L-Glutamate (R02283, EC 2.6.1.11). Catalysed by acetylornithine/N-succinyldiaminopimelate aminotransferase: QDX25_04405.
  (R,R)-Butane-2,3-diol <=> (R)-Acetoin. (R,R)-Butane-2,3-diol + NAD+ <=> (R)-Acetoin + NADH + H+ (R02946, EC 1.1.1.4). Catalysed by (R,R)-butanediol dehydrogenase / meso-butanediol dehydrogenase / diacetyl reductase: QDX25_10395, QDX25_10975.
  (S)-3-Hydroxybutanoyl-CoA <=> Crotonoyl-CoA. (S)-3-Hydroxybutanoyl-CoA <=> Crotonoyl-CoA + H2O (R03026, EC 4.2.1.150, 4.2.1.17). Catalysed by enoyl-CoA hydratase: QDX25_05400; short-chain-enoyl-CoA hydratase: QDX25_09865; 3-hydroxyacyl-CoA dehydrogenase / enoyl-CoA hydratase / 3-hydroxybutyryl-CoA epimerase: QDX25_08260.
  (S)-2-Methylbutanoyl-CoA <=> 2-Methylbut-2-enoyl-CoA. (S)-2-Methylbutanoyl-CoA + Acceptor <=> 2-Methylbut-2-enoyl-CoA + Reduced acceptor (R03172, EC 1.3.8.5, 1.3.8.7). Catalysed by acyl-CoA dehydrogenase: QDX25_08800; short-chain 2-methylacyl-CoA dehydrogenase: QDX25_04485.
  Links (S)-2-Methylbutanoyl-CoA and CoA. (S)-2-Methylbutanoyl-CoA + Enzyme N6-(dihydrolipoyl)lysine <=> CoA + [Dihydrolipoyllysine-residue (2-methylpropanoyl)transferase] S-(2-methylbutanoyl)dihydrolipoyllysine (R03174, EC 2.3.1.168). Catalysed by 2-oxoisovalerate dehydrogenase E2 component (dihydrolipoyl transacylase): QDX25_03385, QDX25_10915.
  5-Phosphoribosylamine <=> 5'-Phosphoribosylglycinamide. ATP + 5-Phosphoribosylamine + Glycine <=> ADP + Orthophosphate + 5'-Phosphoribosylglycinamide (R04144, EC 6.3.4.13). Catalysed by phosphoribosylamine---glycine ligase: purD (QDX25_11700).
  5'-Phosphoribosylglycinamide <=> 5'-Phosphoribosyl-N-formylglycinamide. 10-Formyltetrahydrofolate + 5'-Phosphoribosylglycinamide <=> Tetrahydrofolate + 5'-Phosphoribosyl-N-formylglycinamide (R04325, EC 2.1.2.2). Catalysed by phosphoribosylglycinamide formyltransferase 1: purN (QDX25_06680).
  5'-Phosphoribosyl-N-formylglycinamide <=> 2-(Formamido)-N1-(5'-phosphoribosyl)acetamidine. ATP + 5'-Phosphoribosyl-N-formylglycinamide + L-Glutamine + H2O <=> ADP + Orthophosphate + 2-(Formamido)-N1-(5'-phosphoribosyl)acetamidine + L-Glutamate (R04463, EC 6.3.5.3). Catalysed by phosphoribosylformylglycinamidine synthase subunit PurS: purS (QDX25_08255); phosphoribosylformylglycinamidine synthase subunit PurQ / glutaminase: purQ; phosphoribosylformylglycinamidine synthase subunit PurL: purL (QDX25_08245).
  2-(Formamido)-N1-(5'-phosphoribosyl)acetamidine <=> Aminoimidazole ribotide. ATP + 2-(Formamido)-N1-(5'-phosphoribosyl)acetamidine <=> ADP + Orthophosphate + Aminoimidazole ribotide (R04208, EC 6.3.3.1). Catalysed by phosphoribosylformylglycinamidine cyclo-ligase: purM (QDX25_11675).
  Aminoimidazole ribotide <=> 5-Carboxyamino-1-(5-phospho-D-ribosyl)imidazole. ATP + Aminoimidazole ribotide + HCO3- <=> ADP + Orthophosphate + 5-Carboxyamino-1-(5-phospho-D-ribosyl)imidazole (R07404, EC 6.3.4.18). Catalysed by 5-(carboxyamino)imidazole ribonucleotide synthase: QDX25_06135.
  5-Carboxyamino-1-(5-phospho-D-ribosyl)imidazole <=> 1-(5-Phospho-D-ribosyl)-5-amino-4-imidazolecarboxylate (R07405, EC 5.4.99.18). Catalysed by 5-(carboxyamino)imidazole ribonucleotide mutase: purE (QDX25_06140).
  1-(5-Phospho-D-ribosyl)-5-amino-4-imidazolecarboxylate <=> 1-(5'-Phosphoribosyl)-5-amino-4-(N-succinocarboxamide)-imidazole. ATP + 1-(5-Phospho-D-ribosyl)-5-amino-4-imidazolecarboxylate + L-Aspartate <=> ADP + Orthophosphate + 1-(5'-Phosphoribosyl)-5-amino-4-(N-succinocarboxamide)-imidazole (R04591, EC 6.3.2.6). Catalysed by phosphoribosylaminoimidazole-succinocarboxamide synthase: QDX25_11705.
  1-(5'-Phosphoribosyl)-5-amino-4-(N-succinocarboxamide)-imidazole <=> 1-(5'-Phosphoribosyl)-5-amino-4-imidazolecarboxamide. 1-(5'-Phosphoribosyl)-5-amino-4-(N-succinocarboxamide)-imidazole <=> Fumarate + 1-(5'-Phosphoribosyl)-5-amino-4-imidazolecarboxamide (R04559, EC 4.3.2.2). Catalysed by adenylosuccinate lyase: purB (QDX25_10880).
  1-(5'-Phosphoribosyl)-5-amino-4-imidazolecarboxamide <=> 1-(5'-Phosphoribosyl)-5-formamido-4-imidazolecarboxamide. 10-Formyltetrahydrofolate + 1-(5'-Phosphoribosyl)-5-amino-4-imidazolecarboxamide <=> Tetrahydrofolate + 1-(5'-Phosphoribosyl)-5-formamido-4-imidazolecarboxamide (R04560, EC 2.1.2.3). Catalysed by phosphoribosylaminoimidazolecarboxamide formyltransferase / IMP cyclohydrolase: purH.
  (2S,3S)-3-Hydroxy-2-methylbutanoyl-CoA <=> 2-Methylacetoacetyl-CoA. (2S,3S)-3-Hydroxy-2-methylbutanoyl-CoA + NAD+ <=> 2-Methylacetoacetyl-CoA + NADH + H+ (R04203, EC 1.1.1.35). Catalysed by 3-hydroxyacyl-CoA dehydrogenase / enoyl-CoA hydratase / 3-hydroxybutyryl-CoA epimerase: QDX25_08260.
  (2S,3S)-3-Hydroxy-2-methylbutanoyl-CoA <=> 2-Methylbut-2-enoyl-CoA. (2S,3S)-3-Hydroxy-2-methylbutanoyl-CoA <=> 2-Methylbut-2-enoyl-CoA + H2O (R04204, EC 4.2.1.17). Catalysed by enoyl-CoA hydratase: QDX25_05400; 3-hydroxyacyl-CoA dehydrogenase / enoyl-CoA hydratase / 3-hydroxybutyryl-CoA epimerase: QDX25_08260.
  2-Octaprenyl-6-methoxy-1,4-benzoquinone <=> 2-Octaprenyl-3-methyl-6-methoxy-1,4-benzoquinone. 2-Octaprenyl-6-methoxy-1,4-benzoquinone + S-Adenosyl-L-methionine <=> 2-Octaprenyl-3-methyl-6-methoxy-1,4-benzoquinone + S-Adenosyl-L-homocysteine (R04990). Catalysed by demethylmenaquinone methyltransferase / 2-methoxy-6-polyprenyl-1,4-benzoquinol methylase: QDX25_09630.
  meso-2,3-Butanediol <=> (S)-Acetoin. meso-2,3-Butanediol + NAD+ <=> (S)-Acetoin + NADH + H+ (R10504, EC 1.1.1.-). Catalysed by (R,R)-butanediol dehydrogenase / meso-butanediol dehydrogenase / diacetyl reductase: QDX25_10395, QDX25_10975.
  Very-long-chain acyl-CoA <=> Very-long-chain alpha-carboxyacyl-CoA. ATP + Very-long-chain acyl-CoA + HCO3- <=> ADP + Orthophosphate + Very-long-chain alpha-carboxyacyl-CoA (R13256, EC 6.4.1.-). Catalysed by acetyl-CoA/propionyl-CoA/long-chain acyl-CoA carboxylase, biotin carboxylase, biotin carboxyl carrier protein: QDX25_05555, QDX25_10935; propionyl-CoA/long-chain acyl-CoA carboxylase carboxyl transferase subunit: QDX25_05540.
  UDP-glucose <=> D-Glucose 1-phosphate. UTP + D-Glucose 1-phosphate <=> Diphosphate + UDP-glucose (R00289, EC 2.7.7.9). Catalysed by UTP--glucose-1-phosphate uridylyltransferase: QDX25_08505.
  D-Fructose <=> D-Fructose 6-phosphate. ATP + D-Fructose <=> ADP + D-Fructose 6-phosphate (R00760, EC 2.7.1.4). Catalysed by fructokinase: QDX25_08890.
  Sucrose <=> D-Fructose. Sucrose + H2O <=> D-Fructose + D-Glucose (R00801, EC 3.2.1.20). Catalysed by alpha-glucosidase: QDX25_08230.
  (S)-3-Methyl-2-oxopentanoic acid + Enzyme N6-(lipoyl)lysine <=> [Dihydrolipoyllysine-residue (2-methylpropanoyl)transferase] S-(2-methylbutanoyl)dihydrolipoyllysine + CO2 (R04225, EC 1.2.4.4). Catalysed by 2-oxoisovalerate dehydrogenase E1 component subunit alpha: QDX25_03375, QDX25_10905; 2-oxoisovalerate dehydrogenase E1 component subunit beta: QDX25_03380, QDX25_10910.
  Enzyme N6-(dihydrolipoyl)lysine + NAD+ <=> Enzyme N6-(lipoyl)lysine + NADH + H+ (R07618, EC 1.8.1.4). Catalysed by dihydrolipoyl dehydrogenase: lpdA.

Modules complete in this genome:
  Valine/isoleucine biosynthesis, pyruvate => valine / 2-oxobutanoate => isoleucine (M00019)
  Cysteine biosynthesis, serine => cysteine (M00021)
  C10-C20 isoprenoid biosynthesis, bacteria (M00364)
  C10-C20 isoprenoid biosynthesis, archaea (M00365)
  Histidine biosynthesis, PRPP => histidine (M00026)
  Threonine biosynthesis, aspartate => homoserine => threonine (M00018)
  C5 isoprenoid biosynthesis, mevalonate pathway (M00095)
  Leucine biosynthesis, 2-oxoisovalerate => 2-oxoisocaproate (M00432)
